A KEGG organism pathway
Organism: Burkholderia cepacia GG4 (Prokaryotes > Bacteria > Betaproteobacteria > Burkholderia)
Derived from the reference map by orthology, which does not show that the pathway is active here.

## Reactions
- Propenoyl-CoA <=> 3-Hydroxypropionyl-CoA. 3-Hydroxypropionyl-CoA <=> Propenoyl-CoA + H2O (R03045, EC 4.2.1.17). Catalysed by enoyl-CoA hydratase: GEM_2980; 3-hydroxyacyl-CoA dehydrogenase / enoyl-CoA hydratase / 3-hydroxybutyryl-CoA epimerase / enoyl-CoA isomerase: GEM_4690.
- 3-Oxopropanoate => Acetyl-CoA. 3-Oxopropanoate + CoA + NAD+ <=> Acetyl-CoA + CO2 + NADH + H+ (R00705, EC 1.2.1.18, 1.2.1.27). Catalysed by malonate-semialdehyde dehydrogenase (acetylating) / methylmalonate-semialdehyde dehydrogenase: GEM_1998, GEM_3470, GEM_4310, GEM_4590.
- 3-Oxopropanoate => Acetyl-CoA. 3-Oxopropanoate + CoA + NADP+ <=> Acetyl-CoA + CO2 + NADPH + H+ (R00706, EC 1.2.1.18). Catalysed by malonate-semialdehyde dehydrogenase (acetylating) / methylmalonate-semialdehyde dehydrogenase: GEM_1998, GEM_3470, GEM_4310, GEM_4590.
- 3-Oxopropanoate <=> beta-Alanine. L-Alanine + 3-Oxopropanoate <=> Pyruvate + beta-Alanine (R00907, EC 2.6.1.18). Catalysed by beta-alanine--pyruvate transaminase: GEM_4311.
- beta-Alanine <=> 3-Oxopropanoate. beta-Alanine + 2-Oxoglutarate <=> 3-Oxopropanoate + L-Glutamate (R00908, EC 2.6.1.19). Catalysed by 4-aminobutyrate aminotransferase: GEM_5847.
- beta-Alanine => Pantothenate. ATP + (R)-Pantoate + beta-Alanine <=> AMP + Diphosphate + Pantothenate (R02473, EC 6.3.2.1). Catalysed by pantoate--beta-alanine ligase: GEM_0988.
- L-Aspartate => beta-Alanine. L-Aspartate <=> beta-Alanine + CO2 (R00489, EC 4.1.1.11). Catalysed by aspartate 1-decarboxylase: GEM_0987.
- 5,6-Dihydrouracil <=> 3-Ureidopropionate. 5,6-Dihydrouracil + H2O <=> 3-Ureidopropionate (R02269, EC 3.5.2.2). Catalysed by dihydropyrimidinase: GEM_5632.
- 3-Ureidopropionate <=> beta-Alanine. 3-Ureidopropionate + H2O <=> beta-Alanine + CO2 + Ammonia (R00905, EC 3.5.1.6). Catalysed by beta-ureidopropionase / N-carbamoyl-L-amino-acid hydrolase: GEM_2202, GEM_4519, GEM_5374.
- 3-Aminopropanal => beta-Alanine. 3-Aminopropanal + NAD+ + H2O <=> beta-Alanine + NADH + H+ (R00904, EC 1.2.1.3). Catalysed by aldehyde dehydrogenase (NAD+): GEM_1012, GEM_1658, GEM_4717, GEM_5254.
- 4-Aminobutyraldehyde => 4-Aminobutanoate. 4-Aminobutyraldehyde + NAD+ + H2O <=> 4-Aminobutanoate + NADH + H+ (R02549, EC 1.2.1.3). Catalysed by aldehyde dehydrogenase (NAD+): GEM_1012, GEM_1658, GEM_4717, GEM_5254.

## Compounds on the reference map, across all species
Acetyl-CoA; L-Aspartate; Malonyl-CoA; beta-Alanine; Propanoyl-CoA; Uracil; L-Histidine; 3-Oxopropanoate; Spermidine; 4-Aminobutanoate; Malonate; Carnosine; 5,6-Dihydrouracil; 4-Aminobutyraldehyde; Spermine; Propynoate; Pantothenate; Propenoyl-CoA; 1,3-Diaminopropane; 3-Hydroxypropanoate; N-Acetyl-beta-alanine; beta-Alanyl-N(pi)-methyl-L-histidine; beta-Alanyl-CoA; 3-Ureidopropionate; D-4'-Phosphopantothenate; Quinolinate; beta-Alanyl-L-arginine; beta-Alanyl-L-lysine; 3-Aminopropanal; 3-Hydroxypropionyl-CoA; beta-Nitropropanoate; 3-Aminopropiononitrile

The pathway described above: beta-Alanine metabolism - Burkholderia cepacia GG4
KEGG pathway bct00410
Class: Metabolism > Metabolism of other amino acids

## Related pathways
- Fatty acid biosynthesis; Pyrimidine metabolism; Alanine, aspartate and glutamate metabolism; Arginine and proline metabolism; Cyanoamino acid metabolism; Propanoate metabolism; Pantothenate and CoA biosynthesis
